Generated by homology with MetaCyc database (JunGeng/Microbiota-D3): type I lipoteichoic acid biosynthesis (S. aureus)
Organism: Lancefieldella rimae ATCC 49626
3 reactions and 3 genes.

reaction | equation | compartment | EC | gene rule | PMID
GLUC1PURIDYLTRANS-RXN: UTP-glucose-1-phosphate uridylyltransferase;UTP--glucose-1-phosphate uridylyltransferase;UDP-glucose pyrophosphorylase;UTPmdashglucose-1-phosphate uridylyltransferase;UTP:glucose-1-phosphate uridylyltransferase;UDP-galactose/glucose pyrophosphorylase;UDP-D-glucose pyrophosphorylase | alpha-D-glucopyranose 1-phosphate + H+ + UTP <=> UDP-alpha-D-glucose + diphosphate | system | 2.7.7.64, 2.7.7.9 | ATORI0001_RS02670 | 16829585
CDPDIGLYSYN-RXN: phosphatidate cytidylyltransferase;CTP:phosphatidate cytidyltransferase;CDP-diacylglycerol synthase | CTP + 1-acyl-2-hexadecenoyl-sn-glycero-3-phosphate + H+ => CDP-DAG + diphosphate | system | 2.7.7.41 | ATORI0001_RS01020 | -
PHOSPHAGLYPSYN-RXN: CDP-diacylglycerol glycerol-3-phosphate 3-phosphatidyltransferase;phosphatidylglycerophosphate synthase;CDP-diacylglycerol--glycerol-3-phosphate 3-phosphatidyltransferase;phosphatidylglycerolphosphate synthase | CDP-DAG + sn-glycerol 3-phosphate => CMP + 1-(3-sn-phosphatidyl)-sn-glycerol 3-phosphate + H+ | system | 2.7.8.5 | WP_050768501.1 | -